Fatty acid desaturation (even-chain) in Homo sapiens
Subsystem of blankName (saracardoso/Metabolic_Models), a genome-scale metabolic model of Homo sapiens. It holds 12 reactions and 6 genes.

1. MAR02281, EC 1.14.19.1
   H+ + myristoyl-CoA + NADPH + O2 => (9E)-tetradecenoyl-CoA + 2 H2O + NADP+  (cytosol)
   Genes: SCD or SCD5

2. MAR02282, EC 1.14.19.1
   H+ + myristoyl-CoA + NADPH + O2 => (7Z)-tetradecenoyl-CoA + 2 H2O + NADP+  (cytosol)
   Genes: SCD or SCD5

3. MAR02284, EC 1.14.19.1
   H+ + myristoyl-CoA + NADPH + O2 => 5-tetradecenoyl-CoA + 2 H2O + NADP+  (cytosol)
   Genes: SCD or SCD5

4. MAR02286, EC 1.14.19.1
   H+ + NADPH + O2 + palmitoyl-CoA => 2 H2O + NADP+ + palmitoleoyl-CoA  (cytosol)
   Genes: SCD or SCD5

5. MAR02287, EC 1.14.19.1
   H+ + NADPH + O2 + palmitoyl-CoA => 7-hexadecenoyl-CoA + 2 H2O + NADP+  (cytosol)
   Genes: SCD or SCD5

6. MAR02292, EC 1.14.19.1
   H+ + NADPH + O2 + stearoyl-CoA => (13Z)-octadecenoyl-CoA + 2 H2O + NADP+  (cytosol)
   Genes: SCD or SCD5

7. MAR02293, EC 1.14.19.1
   H+ + NADPH + O2 + stearoyl-CoA => cis-vaccenoyl-CoA + 2 H2O + NADP+  (cytosol)
   Genes: SCD or SCD5

8. MAR02294, EC 1.14.19.1
   H+ + NADPH + O2 + stearoyl-CoA => 2 H2O + NADP+ + oleoyl-CoA  (cytosol)
   Genes: SCD or SCD5 or FADS6

9. MAR02359, EC 1.14.19.-
   H+ + NADPH + O2 + oleoyl-CoA => (6Z,9Z)-octadecadienoyl-CoA + 2 H2O + NADP+  (cytosol)
   Genes: FADS2 or FADS1 or FADS3

10. MAR02295, EC 1.14.19.1
   H+ + NADPH + O2 + stearoyl-CoA => (9E)-octadecenoyl-CoA + 2 H2O + NADP+  (cytosol)
   Genes: SCD or SCD5

11. MAR02296, EC 1.14.19.1
   H+ + NADPH + O2 + stearoyl-CoA => (7Z)-octadecenoyl-CoA + 2 H2O + NADP+  (cytosol)
   Genes: SCD or SCD5

12. MAR02365, EC 1.14.19.-
   (8Z,11Z)-eicosadienoyl-CoA + H+ + NADPH + O2 => (5Z,8Z,11Z)-eicosatrienoyl-CoA + 2 H2O + NADP+  (cytosol)
   Genes: FADS2 or FADS1 or FADS3

Genes: SCD, SCD5, FADS6, FADS2, FADS1, FADS3